A KEGG organism pathway
Organism: Salpingoeca rosetta (Eukaryotes > Protists > other Opisthokonta > Choanoflagellates) (part 3 of 8)
Genes are placed on KEGG's reference pathway by orthology. The organism may not use every step.

[Reaction sequence 43]
Step 4: 2-Oxoglutarate + Enzyme N6-(lipoyl)lysine => [Dihydrolipoyllysine-residue succinyltransferase] S-succinyldihydrolipoyllysine. 2-Oxoglutarate + Thiamin diphosphate <=> 3-Carboxy-1-hydroxypropyl-ThPP + CO2 (R00621, EC 1.2.4.2). Catalysed by 2-oxoglutarate dehydrogenase E1 component: PTSG_03534, PTSG_08893. Then: 3-Carboxy-1-hydroxypropyl-ThPP + Enzyme N6-(lipoyl)lysine <=> [Dihydrolipoyllysine-residue succinyltransferase] S-succinyldihydrolipoyllysine + Thiamin diphosphate (R03316, EC 1.2.4.2). Catalysed by 2-oxoglutarate dehydrogenase E1 component: PTSG_03534, PTSG_08893. Alternatively: 2-Oxoglutarate + Enzyme N6-(lipoyl)lysine <=> [Dihydrolipoyllysine-residue succinyltransferase] S-succinyldihydrolipoyllysine + CO2 (R01700, EC 1.2.4.2). Catalysed by 2-oxoglutarate dehydrogenase E1 component: PTSG_03534, PTSG_08893.
Step 5: [Dihydrolipoyllysine-residue succinyltransferase] S-succinyldihydrolipoyllysine => Succinyl-CoA + Enzyme N6-(dihydrolipoyl)lysine. Succinyl-CoA + Enzyme N6-(dihydrolipoyl)lysine <=> CoA + [Dihydrolipoyllysine-residue succinyltransferase] S-succinyldihydrolipoyllysine (R02570, EC 2.3.1.61). Catalysed by 2-oxoglutarate dehydrogenase E2 component (dihydrolipoamide succinyltransferase): PTSG_12968.
Step 6: Enzyme N6-(dihydrolipoyl)lysine <=> Enzyme N6-(lipoyl)lysine. Enzyme N6-(dihydrolipoyl)lysine + NAD+ <=> Enzyme N6-(lipoyl)lysine + NADH + H+ (R07618, EC 1.8.1.4). Catalysed by dihydrolipoyl dehydrogenase: PTSG_08382.
Step 7: Succinyl-CoA <=> Succinate. GTP + Succinate + CoA <=> GDP + Orthophosphate + Succinyl-CoA (R00432, EC 6.2.1.4). Catalysed by succinyl-CoA synthetase alpha subunit: PTSG_04131; succinyl-CoA synthetase beta subunit: PTSG_01473, PTSG_02275. Alternatively: ITP + Succinate + CoA <=> IDP + Orthophosphate + Succinyl-CoA (R00727, EC 6.2.1.4). Catalysed by succinyl-CoA synthetase alpha subunit: PTSG_04131; succinyl-CoA synthetase beta subunit: PTSG_01473, PTSG_02275.
Step 8: Succinate <=> Fumarate. Quinone + Succinate <=> Hydroquinone + Fumarate (R02164, EC 1.3.5.1). Catalysed by succinate dehydrogenase (ubiquinone) flavoprotein subunit: PTSG_05872; succinate dehydrogenase (ubiquinone) iron-sulfur subunit: PTSG_06881; succinate dehydrogenase (ubiquinone) membrane anchor subunit: PTSG_02255.
Step 9: Fumarate <=> (S)-Malate. (S)-Malate <=> Fumarate + H2O (R01082, EC 4.2.1.2). Catalysed by fumarate hydratase, class I: PTSG_08200; fumarate hydratase, class II: PTSG_05500.
Step 10: (S)-Malate <=> Oxaloacetate. (S)-Malate + NAD+ <=> Oxaloacetate + NADH + H+ (R00342, EC 1.1.1.37). Catalysed by malate dehydrogenase: PTSG_02165; malate dehydrogenase: PTSG_11066.

[Reaction sequence 44 (genes listed for only part of it)]
Step 1: alpha-D-Glucose <=> alpha-D-Glucose 6-phosphate. Reaction R01786 (PTSG_09250), as in step 1 of reaction sequence 28. Alternatively: alpha-D-Glucose + ADP <=> alpha-D-Glucose 6-phosphate + AMP (R09085, EC 2.7.1.147). Catalysed by ADP-dependent glucokinase: PTSG_12687.
Step 2: alpha-D-Glucose 6-phosphate <=> D-Fructose 6-phosphate. Reaction R13199 (PTSG_06510), as in step 9 of reaction sequence 3.
Step 3: D-Fructose 6-phosphate <=> D-Fructose 1,6-bisphosphate. ATP + D-Fructose 6-phosphate <=> ADP + D-Fructose 1,6-bisphosphate (R00756, EC 2.7.1.11). Catalysed by 6-phosphofructokinase 1: PTSG_05032.
Step 4: D-Fructose 1,6-bisphosphate <=> Glycerone phosphate + D-Glyceraldehyde 3-phosphate (R01068, EC 4.1.2.13). Catalysed by fructose-bisphosphate aldolase, class II: PTSG_03195.
Step 5: Glycerone phosphate <=> D-Glyceraldehyde 3-phosphate. D-Glyceraldehyde 3-phosphate <=> Glycerone phosphate (R01015, EC 5.3.1.1). Catalysed by triosephosphate isomerase (TIM): PTSG_08278.
Step 6: D-Glyceraldehyde 3-phosphate <=> 3-Phospho-D-glyceroyl phosphate. Reaction R01061 or R01063. No gene is listed for this step.
Step 7: 3-Phospho-D-glyceroyl phosphate <=> 3-Phospho-D-glycerate. ATP + 3-Phospho-D-glycerate <=> ADP + 3-Phospho-D-glyceroyl phosphate (R01512, EC 2.7.2.3). Catalysed by phosphoglycerate kinase: PTSG_00290.
Step 8: 3-Phospho-D-glycerate <=> 2-Phospho-D-glycerate. 2-Phospho-D-glycerate <=> 3-Phospho-D-glycerate (R01518, EC 5.4.2.11). Catalysed by 2,3-bisphosphoglycerate-dependent phosphoglycerate mutase: PTSG_08242.
Step 9: 2-Phospho-D-glycerate <=> Phosphoenolpyruvate. 2-Phospho-D-glycerate <=> Phosphoenolpyruvate + H2O (R00658, EC 4.2.1.11). Catalysed by enolase 1/2/3: PTSG_04680.
Step 10: Phosphoenolpyruvate <=> Pyruvate. ATP + Pyruvate <=> ADP + Phosphoenolpyruvate (R00200, EC 2.7.1.40). Catalysed by pyruvate kinase: PTSG_00497.

[Reaction sequence 45 (genes listed for only part of it)]
Step 1: CO2 + D-Ribulose 1,5-bisphosphate <=> 3-Phospho-D-glycerate. Reaction R00024. No gene is listed for this step.
Step 2: 3-Phospho-D-glycerate <=> 3-Phospho-D-glyceroyl phosphate. Reaction R01512 (PTSG_00290), as in step 7 of reaction sequence 44.
Step 3: 3-Phospho-D-glyceroyl phosphate <=> D-Glyceraldehyde 3-phosphate. Reaction R01061 or R01063. No gene is listed for this step.
Step 4: D-Glyceraldehyde 3-phosphate <=> Glycerone phosphate. Reaction R01015 (PTSG_08278), as in step 5 of reaction sequence 44.
Step 5: D-Glyceraldehyde 3-phosphate + Glycerone phosphate <=> D-Fructose 1,6-bisphosphate. Reaction R01068 (PTSG_03195), as in step 4 of reaction sequence 44.
Step 6: D-Fructose 1,6-bisphosphate <=> D-Fructose 6-phosphate. D-Fructose 1,6-bisphosphate + H2O <=> D-Fructose 6-phosphate + Orthophosphate (R00762, EC 3.1.3.11). Catalysed by fructose-1,6-bisphosphatase I: PTSG_08676.
Step 7: D-Fructose 6-phosphate + D-Glyceraldehyde 3-phosphate <=> D-Erythrose 4-phosphate + D-Xylulose 5-phosphate. Reaction R01067 (PTSG_02446), as in step 8 of reaction sequence 3.
Step 8: D-Erythrose 4-phosphate + Glycerone phosphate <=> Sedoheptulose 1,7-bisphosphate. Sedoheptulose 1,7-bisphosphate <=> Glycerone phosphate + D-Erythrose 4-phosphate (R01829, EC 4.1.2.13). Catalysed by fructose-bisphosphate aldolase, class II: PTSG_03195.
Step 9: From the product of step 7: D-Erythrose 4-phosphate + D-Fructose 6-phosphate <=> Sedoheptulose 7-phosphate + D-Glyceraldehyde 3-phosphate. Reaction R08575 (PTSG_03398), as in step 7 of reaction sequence 3.
Step 10: From the product of step 8: Sedoheptulose 1,7-bisphosphate <=> Sedoheptulose 7-phosphate. Reaction R01845. No gene is listed for this step.
Step 11: Sedoheptulose 7-phosphate + D-Glyceraldehyde 3-phosphate <=> D-Ribose 5-phosphate + D-Xylulose 5-phosphate. Reaction R01641 (PTSG_02446), as in step 6 of reaction sequence 3.
Step 12: D-Ribose 5-phosphate <=> D-Ribulose 5-phosphate. Reaction R01056 (PTSG_05473), as in step 5 of reaction sequence 3.
Step 13: From the product of step 11: D-Xylulose 5-phosphate <=> D-Ribulose 5-phosphate. Reaction R01529 (PTSG_06296), as in step 4 of reaction sequence 3.
Step 14: D-Ribulose 5-phosphate <=> D-Ribulose 1,5-bisphosphate. Reaction R01523. No gene is listed for this step.

[Reaction sequence 46 (genes listed for only part of it)]
Step 1: L-Lysine <=> N6-(L-1,3-Dicarboxypropyl)-L-lysine. N6-(L-1,3-Dicarboxypropyl)-L-lysine + NADP+ + H2O <=> L-Lysine + 2-Oxoglutarate + NADPH + H+ (R00716, EC 1.5.1.8). Catalysed by alpha-aminoadipic semialdehyde synthase: PTSG_00811.
Step 2: N6-(L-1,3-Dicarboxypropyl)-L-lysine <=> L-2-Aminoadipate 6-semialdehyde. N6-(L-1,3-Dicarboxypropyl)-L-lysine + NAD+ + H2O <=> L-Glutamate + L-2-Aminoadipate 6-semialdehyde + NADH + H+ (R02313, EC 1.5.1.9). Catalysed by alpha-aminoadipic semialdehyde synthase: PTSG_00811.
Step 3: L-2-Aminoadipate 6-semialdehyde <=> L-2-Aminoadipate. L-2-Aminoadipate 6-semialdehyde + NAD+ + H2O <=> L-2-Aminoadipate + NADH + H+ (R03102, EC 1.2.1.31). Catalysed by aldehyde dehydrogenase family 7 member A1: PTSG_07579. Alternatively: L-2-Aminoadipate 6-semialdehyde + NADP+ + H2O <=> L-2-Aminoadipate + NADPH + H+ (R03103, EC 1.2.1.31). Catalysed by aldehyde dehydrogenase family 7 member A1: PTSG_07579.
Step 4: L-2-Aminoadipate <=> 2-Oxoadipate. L-2-Aminoadipate + 2-Oxoglutarate <=> 2-Oxoadipate + L-Glutamate (R01939, EC 2.6.1.39). Catalysed by kynurenine/2-aminoadipate aminotransferase: PTSG_09009.
Step 5: 2-Oxoadipate + Enzyme N6-(lipoyl)lysine => [Dihydrolipoyllysine-residue succinyltransferase] S-glutaryldihydrolipoyllysine. Reaction R01940 or R13166 then R13167. No gene is listed for this step.
Step 6: [Dihydrolipoyllysine-residue succinyltransferase] S-glutaryldihydrolipoyllysine => Glutaryl-CoA. Glutaryl-CoA + Enzyme N6-(dihydrolipoyl)lysine <=> CoA + [Dihydrolipoyllysine-residue succinyltransferase] S-glutaryldihydrolipoyllysine (R02571, EC 2.3.1.61). Catalysed by 2-oxoglutarate dehydrogenase E2 component (dihydrolipoamide succinyltransferase): PTSG_12968.
Alternative to steps 5-6: 2-Oxoadipate <=> Glutaryl-CoA. 2-Oxoadipate + CoA + NAD+ <=> Glutaryl-CoA + CO2 + NADH + H+ (R01933, EC 1.2.1.-). Catalysed by dihydrolipoyl dehydrogenase: PTSG_08382; 2-oxoglutarate dehydrogenase E2 component (dihydrolipoamide succinyltransferase): PTSG_12968.
Step 7: New starting compound: Enzyme N6-(dihydrolipoyl)lysine <=> Enzyme N6-(lipoyl)lysine. Reaction R07618 (PTSG_08382), as in step 6 of reaction sequence 43.
Step 8: From the product of step 6: Glutaryl-CoA <=> Crotonoyl-CoA. Glutaryl-CoA + Electron-transferring flavoprotein <=> Crotonoyl-CoA + Reduced electron-transferring flavoprotein + CO2 (R02488, EC 1.3.8.6). Catalysed by glutaryl-CoA dehydrogenase: PTSG_02619.
Step 9: Crotonoyl-CoA <=> (S)-3-Hydroxybutanoyl-CoA. Reaction R03026 (PTSG_03836, PTSG_07214), as in step 26 of reaction sequence 1.
Step 10: (S)-3-Hydroxybutanoyl-CoA <=> Acetoacetyl-CoA. Reaction R01975. No gene is listed for this step.

[Reaction sequence 47 (genes listed for only part of it)]
Step 1: GTP <=> Formamidopyrimidine nucleoside triphosphate. Reaction R00428 (PTSG_10024), as in step 1 of reaction sequence 11.
Step 2: Formamidopyrimidine nucleoside triphosphate <=> 2,5-Diaminopyrimidine nucleoside triphosphate. Reaction R05046 (PTSG_10024), as in step 2 of reaction sequence 11.
Step 3: 2,5-Diaminopyrimidine nucleoside triphosphate <=> 2,5-Diamino-6-(5'-triphosphoryl-3',4'-trihydroxy-2'-oxopentyl)-amino-4-oxopyrimidine. Reaction R05048 (PTSG_10024), as in step 3 of reaction sequence 11.
Step 4: 2,5-Diamino-6-(5'-triphosphoryl-3',4'-trihydroxy-2'-oxopentyl)-amino-4-oxopyrimidine <=> 7,8-Dihydroneopterin 3'-triphosphate. Reaction R04639 (PTSG_10024), as in step 4 of reaction sequence 11.
Step 5: 7,8-Dihydroneopterin 3'-triphosphate <=> Dihydroneopterin phosphate. Reaction R04638. No gene is listed for this step.
Step 6: Dihydroneopterin phosphate <=> 7,8-Dihydroneopterin. Reaction R04621. No gene is listed for this step.
Alternative to steps 5-6: 7,8-Dihydroneopterin 3'-triphosphate <=> 7,8-Dihydroneopterin. 7,8-Dihydroneopterin 3'-triphosphate + 3 H2O <=> 7,8-Dihydroneopterin + 3 Orthophosphate (R04620, EC 3.1.3.1). Catalysed by alkaline phosphatase D: PTSG_12174.
Step 7: 7,8-Dihydroneopterin <=> 6-(Hydroxymethyl)-7,8-dihydropterin. Reaction R03504. No gene is listed for this step.
Step 8: 6-(Hydroxymethyl)-7,8-dihydropterin <=> 6-Hydroxymethyl-7,8-dihydropterin diphosphate. Reaction R03503. No gene is listed for this step.
Step 9: From the product of step 7: 6-(Hydroxymethyl)-7,8-dihydropterin <=> Dihydropteroate. Reaction R03066. No gene is listed for this step.
Step 10: From the product of step 8: 6-Hydroxymethyl-7,8-dihydropterin diphosphate <=> Dihydropteroate. Reaction R03067. No gene is listed for this step.
Step 11: Dihydropteroate <=> Dihydrofolate. ATP + Dihydropteroate + L-Glutamate <=> ADP + Orthophosphate + Dihydrofolate (R02237, EC 6.3.2.17). Catalysed by folylpolyglutamate synthase: PTSG_06385.
Step 12: Dihydrofolate <=> Tetrahydrofolate. Tetrahydrofolate + NAD+ <=> Dihydrofolate + NADH + H+ (R00936, EC 1.5.1.3). Catalysed by dihydrofolate reductase: PTSG_02278. Alternatively: Tetrahydrofolate + NADP+ <=> Dihydrofolate + NADPH + H+ (R00939, EC 1.5.1.3). Catalysed by dihydrofolate reductase: PTSG_02278.

[Reaction sequence 48 (genes listed for only part of it)]
Step 1: L-Methionine <=> S-Adenosyl-L-methionine. Orthophosphate + Diphosphate + S-Adenosyl-L-methionine <=> ATP + L-Methionine + H2O (R00177, EC 2.5.1.6). Catalysed by S-adenosylmethionine synthetase: PTSG_09638.
Step 2: S-Adenosyl-L-methionine <=> S-Adenosylmethioninamine. S-Adenosyl-L-methionine + H+ <=> S-Adenosylmethioninamine + CO2 (R00178, EC 4.1.1.50). Catalysed by S-adenosylmethionine decarboxylase: PTSG_07316.
Step 3: S-Adenosylmethioninamine <=> 5'-Methylthioadenosine. S-Adenosylmethioninamine + Putrescine <=> 5'-Methylthioadenosine + Spermidine (R01920, EC 2.5.1.16). Catalysed by spermidine synthase: PTSG_05154.
Step 4: 5'-Methylthioadenosine <=> 5-Methylthio-D-ribose. Reaction R01401. No gene is listed for this step.
Step 5: 5-Methylthio-D-ribose <=> S-Methyl-5-thio-D-ribose 1-phosphate. Reaction R04143. No gene is listed for this step.
Step 6: S-Methyl-5-thio-D-ribose 1-phosphate <=> S-Methyl-5-thio-D-ribulose 1-phosphate (R04420, EC 5.3.1.23). Catalysed by methylthioribose-1-phosphate isomerase: PTSG_12403.
Step 7: S-Methyl-5-thio-D-ribulose 1-phosphate <=> 2,3-Diketo-5-methylthiopentyl-1-phosphate. S-Methyl-5-thio-D-ribulose 1-phosphate <=> 2,3-Diketo-5-methylthiopentyl-1-phosphate + H2O (R07392, EC 4.2.1.109). Catalysed by methylthioribulose-1-phosphate dehydratase: PTSG_10990.
Step 8: 2,3-Diketo-5-methylthiopentyl-1-phosphate <=> 2-Hydroxy-3-keto-5-methylthiopentenyl-1-phosphate. Reaction R07393. No gene is listed for this step.
Step 9: 2-Hydroxy-3-keto-5-methylthiopentenyl-1-phosphate <=> 1,2-Dihydroxy-5-(methylthio)pent-1-en-3-one. Reaction R07394. No gene is listed for this step.
Alternative to steps 8-9: 2,3-Diketo-5-methylthiopentyl-1-phosphate <=> 1,2-Dihydroxy-5-(methylthio)pent-1-en-3-one. 2,3-Diketo-5-methylthiopentyl-1-phosphate + H2O <=> 1,2-Dihydroxy-5-(methylthio)pent-1-en-3-one + Orthophosphate (R07395, EC 3.1.3.77). Catalysed by enolase-phosphatase E1: PTSG_07335.
Step 10: 1,2-Dihydroxy-5-(methylthio)pent-1-en-3-one <=> 4-Methylthio-2-oxobutanoic acid. 1,2-Dihydroxy-5-(methylthio)pent-1-en-3-one + Oxygen <=> 4-Methylthio-2-oxobutanoic acid + Formate (R07364, EC 1.13.11.54). Catalysed by 1,2-dihydroxy-3-keto-5-methylthiopentene dioxygenase: PTSG_07558.
Step 11: 4-Methylthio-2-oxobutanoic acid <=> L-Methionine. 4-Methylthio-2-oxobutanoic acid + L-Glutamate <=> L-Methionine + 2-Oxoglutarate (R07396, EC 2.6.1.5). Catalysed by tyrosine aminotransferase: PTSG_02435.

[Reaction sequence 49 (genes listed for only part of it)]
Step 1: L-Leucine <=> 4-Methyl-2-oxopentanoate. L-Leucine + 2-Oxoglutarate <=> 4-Methyl-2-oxopentanoate + L-Glutamate (R01090, EC 2.6.1.42). Catalysed by branched-chain amino acid aminotransferase: PTSG_11591.
Step 2: 4-Methyl-2-oxopentanoate + Enzyme N6-(lipoyl)lysine => [Dihydrolipoyllysine-residue (2-methylpropanoyl)transferase] S-(3-methylbutanoyl)dihydrolipoyllysine. 4-Methyl-2-oxopentanoate + Thiamin diphosphate <=> 3-Methyl-1-hydroxybutyl-ThPP + CO2 (R07601, EC 1.2.4.4). Catalysed by 2-oxoisovalerate dehydrogenase E1 component subunit alpha: PTSG_11771; 2-oxoisovalerate dehydrogenase E1 component subunit beta: PTSG_04777. Then: 3-Methyl-1-hydroxybutyl-ThPP + Enzyme N6-(lipoyl)lysine <=> [Dihydrolipoyllysine-residue (2-methylpropanoyl)transferase] S-(3-methylbutanoyl)dihydrolipoyllysine + Thiamin diphosphate (R07602, EC 1.2.4.4). Catalysed by 2-oxoisovalerate dehydrogenase E1 component subunit alpha: PTSG_11771; 2-oxoisovalerate dehydrogenase E1 component subunit beta: PTSG_04777.
Step 3: [Dihydrolipoyllysine-residue (2-methylpropanoyl)transferase] S-(3-methylbutanoyl)dihydrolipoyllysine <=> 3-Methylbutanoyl-CoA + Enzyme N6-(dihydrolipoyl)lysine. 3-Methylbutanoyl-CoA + Enzyme N6-(dihydrolipoyl)lysine <=> CoA + [Dihydrolipoyllysine-residue (2-methylpropanoyl)transferase] S-(3-methylbutanoyl)dihydrolipoyllysine (R04097, EC 2.3.1.168). Catalysed by 2-oxoisovalerate dehydrogenase E2 component (dihydrolipoyl transacylase): PTSG_06929.
Step 4: Enzyme N6-(dihydrolipoyl)lysine <=> Enzyme N6-(lipoyl)lysine. Reaction R07618 (PTSG_08382), as in step 6 of reaction sequence 43.
Step 5: From the product of step 3: 3-Methylbutanoyl-CoA <=> 3-Methylcrotonyl-CoA. 3-Methylbutanoyl-CoA + FAD <=> 3-Methylcrotonyl-CoA + FADH2 (R04095, EC 1.3.8.4, 1.3.8.7). Catalysed by acyl-CoA dehydrogenase: PTSG_04774, PTSG_10677; isovaleryl-CoA dehydrogenase: PTSG_02127.
Step 6: 3-Methylcrotonyl-CoA <=> 3-Methylglutaconyl-CoA. ATP + 3-Methylcrotonyl-CoA + HCO3- <=> ADP + Orthophosphate + 3-Methylglutaconyl-CoA (R04138, EC 6.4.1.4). Catalysed by 3-methylcrotonyl-CoA carboxylase alpha subunit: PTSG_07327; 3-methylcrotonyl-CoA carboxylase beta subunit: PTSG_07824.
Step 7: 3-Methylglutaconyl-CoA <=> (S)-3-Hydroxy-3-methylglutaryl-CoA. Reaction R02085. No gene is listed for this step.
Step 8: (S)-3-Hydroxy-3-methylglutaryl-CoA <=> Acetoacetate. (S)-3-Hydroxy-3-methylglutaryl-CoA <=> Acetyl-CoA + Acetoacetate (R01360, EC 4.1.3.4). Catalysed by hydroxymethylglutaryl-CoA lyase: PTSG_09121.

[Reaction sequence 50 (genes listed for only part of it)]
Step 1: 2-Oxoglutarate + Acetyl-CoA <=> (R)-2-Hydroxybutane-1,2,4-tricarboxylate. Acetyl-CoA + H2O + 2-Oxoglutarate <=> (R)-2-Hydroxybutane-1,2,4-tricarboxylate + CoA (R00271, EC 2.3.3.14). Catalysed by homocitrate synthase: PTSG_03420.
Step 2: (R)-2-Hydroxybutane-1,2,4-tricarboxylate <=> (Z)-But-1-ene-1,2,4-tricarboxylate. Reaction R03444. No gene is listed for this step.
Step 3: (Z)-But-1-ene-1,2,4-tricarboxylate <=> Homoisocitrate. Homoisocitrate <=> (Z)-But-1-ene-1,2,4-tricarboxylate + H2O (R04371, EC 4.2.1.36). Catalysed by homoaconitate hydratase: PTSG_09627.
Step 4: Homoisocitrate <=> 2-Oxoadipate. Reaction R01934. No gene is listed for this step.
Step 5: 2-Oxoadipate <=> L-2-Aminoadipate. Reaction R01939 (PTSG_09009), as in step 4 of reaction sequence 46.
Step 6: L-2-Aminoadipate <=> L-2-Aminoadipate adenylate. L-2-Aminoadipate + ATP <=> L-2-Aminoadipate adenylate + Diphosphate (R03098, EC 1.2.1.95). Catalysed by L-2-aminoadipate reductase: PTSG_11594.
Step 7: L-2-Aminoadipate adenylate <=> alpha-Aminoadipoyl-S-acyl enzyme. L-2-Aminoadipate adenylate + Holo-Lys2 <=> alpha-Aminoadipoyl-S-acyl enzyme + AMP (R04863, EC 1.2.1.95). Catalysed by L-2-aminoadipate reductase: PTSG_11594.
Step 8: alpha-Aminoadipoyl-S-acyl enzyme <=> L-2-Aminoadipate 6-semialdehyde. alpha-Aminoadipoyl-S-acyl enzyme + NADPH + H+ <=> L-2-Aminoadipate 6-semialdehyde + Holo-Lys2 + NADP+ (R04390, EC 1.2.1.95). Catalysed by L-2-aminoadipate reductase: PTSG_11594.
Step 9: L-2-Aminoadipate 6-semialdehyde <=> N6-(L-1,3-Dicarboxypropyl)-L-lysine. Reaction R02315. No gene is listed for this step.
Step 10: N6-(L-1,3-Dicarboxypropyl)-L-lysine <=> L-Lysine. N6-(L-1,3-Dicarboxypropyl)-L-lysine + NAD+ + H2O <=> L-Lysine + 2-Oxoglutarate + NADH + H+ (R00715, EC 1.5.1.7). Catalysed by saccharopine dehydrogenase (NAD+, L-lysine forming): PTSG_00686.

[Reaction sequence 51]
Step 1: L-Glutamine <=> Carbamoyl phosphate. 2 ATP + L-Glutamine + HCO3- + H2O <=> 2 ADP + Orthophosphate + L-Glutamate + Carbamoyl phosphate (R00575, EC 6.3.5.5). Catalysed by carbamoyl-phosphate synthase / aspartate carbamoyltransferase / dihydroorotase: PTSG_03067.
Step 2: Carbamoyl phosphate <=> N-Carbamoyl-L-aspartate. Carbamoyl phosphate + L-Aspartate <=> Orthophosphate + N-Carbamoyl-L-aspartate (R01397, EC 2.1.3.2). Catalysed by carbamoyl-phosphate synthase / aspartate carbamoyltransferase / dihydroorotase: PTSG_03067.
Step 3: N-Carbamoyl-L-aspartate <=> (S)-Dihydroorotate. (S)-Dihydroorotate + H2O <=> N-Carbamoyl-L-aspartate (R01993, EC 3.5.2.3). Catalysed by dihydroorotase: PTSG_02225; carbamoyl-phosphate synthase / aspartate carbamoyltransferase / dihydroorotase: PTSG_03067.
Step 4: (S)-Dihydroorotate <=> Orotate. (S)-Dihydroorotate + Quinone <=> Orotate + Hydroquinone (R01868, EC 1.3.5.2). Catalysed by dihydroorotate dehydrogenase: PTSG_08755.
Step 5: Orotate + 5-Phospho-alpha-D-ribose 1-diphosphate <=> Orotidine 5'-phosphate. Orotidine 5'-phosphate + Diphosphate <=> Orotate + 5-Phospho-alpha-D-ribose 1-diphosphate (R01870, EC 2.4.2.10). Catalysed by uridine monophosphate synthetase: PTSG_03344.
Step 6: Orotidine 5'-phosphate <=> UMP. Orotidine 5'-phosphate <=> UMP + CO2 (R00965, EC 4.1.1.23). Catalysed by uridine monophosphate synthetase: PTSG_03344.

[Reaction sequence 52 (genes listed for only part of it)]
Step 1: Propanoyl-CoA <=> Propenoyl-CoA. Electron-transferring flavoprotein + Propanoyl-CoA <=> Reduced electron-transferring flavoprotein + Propenoyl-CoA (R04432, EC 1.3.8.1). Catalysed by butyryl-CoA dehydrogenase: PTSG_03010. Alternatively: Propanoyl-CoA + Oxygen <=> Propenoyl-CoA + Hydrogen peroxide (R12356, EC 1.3.3.6). Catalysed by acyl-CoA oxidase: PTSG_00839.
Step 2: Propenoyl-CoA <=> 3-Hydroxypropionyl-CoA. 3-Hydroxypropionyl-CoA <=> Propenoyl-CoA + H2O (R03045, EC 4.2.1.17). Catalysed by enoyl-CoA hydratase: PTSG_03836; enoyl-CoA hydratase / long-chain 3-hydroxyacyl-CoA dehydrogenase: PTSG_07214.
Step 3: 3-Hydroxypropionyl-CoA <=> 3-Hydroxypropanoate. 3-Hydroxypropanoate + CoA <=> 3-Hydroxypropionyl-CoA + H2O (R03158, EC 3.1.2.4). Catalysed by 3-hydroxyisobutyryl-CoA hydrolase: PTSG_06969.
Step 4: 3-Hydroxypropanoate <=> 3-Oxopropanoate. Reaction R01608. No gene is listed for this step.
Step 5: 3-Oxopropanoate <=> Acetyl-CoA. 3-Oxopropanoate + CoA + NAD+ <=> Acetyl-CoA + CO2 + NADH + H+ (R00705, EC 1.2.1.18, 1.2.1.27). Catalysed by malonate-semialdehyde dehydrogenase (acetylating) / methylmalonate-semialdehyde dehydrogenase: PTSG_09626. Alternatively: 3-Oxopropanoate + CoA + NADP+ <=> Acetyl-CoA + CO2 + NADPH + H+ (R00706, EC 1.2.1.18). Catalysed by malonate-semialdehyde dehydrogenase (acetylating) / methylmalonate-semialdehyde dehydrogenase: PTSG_09626.

[Reaction sequence 53 (genes listed for only part of it)]
Step 1: L-Aspartate <=> 4-Phospho-L-aspartate. ATP + L-Aspartate <=> ADP + 4-Phospho-L-aspartate (R00480, EC 2.7.2.4). Catalysed by aspartate kinase: PTSG_00824.
Step 2: 4-Phospho-L-aspartate <=> L-Aspartate 4-semialdehyde. L-Aspartate 4-semialdehyde + Orthophosphate + NADP+ <=> 4-Phospho-L-aspartate + NADPH + H+ (R02291, EC 1.2.1.11). Catalysed by aspartate-semialdehyde dehydrogenase: PTSG_00591.
Step 3: L-Aspartate 4-semialdehyde <=> L-Homoserine. L-Homoserine + NAD+ <=> L-Aspartate 4-semialdehyde + NADH + H+ (R01773, EC 1.1.1.3). Catalysed by homoserine dehydrogenase: PTSG_12521. Alternatively: L-Homoserine + NADP+ <=> L-Aspartate 4-semialdehyde + NADPH + H+ (R01775, EC 1.1.1.3). Catalysed by homoserine dehydrogenase: PTSG_12521.
Step 4: L-Homoserine <=> O-Succinyl-L-homoserine. Reaction R01777. No gene is listed for this step.
Step 5: O-Succinyl-L-homoserine <=> L-Cystathionine. Reaction R03260. No gene is listed for this step.
Step 6: From the product of step 3: L-Homoserine <=> O-Phospho-L-homoserine. Reaction R01771. No gene is listed for this step.
Step 7: O-Phospho-L-homoserine <=> L-Cystathionine. Reaction R13363. No gene is listed for this step.
Step 8: L-Cystathionine <=> L-Homocysteine. L-Cystathionine + H2O <=> L-Homocysteine + Ammonia + Pyruvate (R01286, EC 4.4.1.13). Catalysed by kynurenine---oxoglutarate transaminase / cysteine-S-conjugate beta-lyase / glutamine---phenylpyruvate transaminase: PTSG_07452.
Step 9: L-Homocysteine <=> L-Methionine. 5-Methyltetrahydrofolate + L-Homocysteine <=> Tetrahydrofolate + L-Methionine (R00946, EC 2.1.1.13). Catalysed by 5-methyltetrahydrofolate--homocysteine methyltransferase: PTSG_01727.

[Reaction sequence 54 (genes listed for only part of it)]
Step 1: L-Glutamate <=> L-Glutamyl-tRNA(Glu). tRNA(Glu) + L-Glutamate + ATP <=> L-Glutamyl-tRNA(Glu) + Diphosphate + AMP (R05578, EC 6.1.1.17). Catalysed by glutamyl-tRNA synthetase: PTSG_11704; bifunctional glutamyl/prolyl-tRNA synthetase: PTSG_05484.
Step 2: L-Glutamyl-tRNA(Glu) <=> (S)-4-Amino-5-oxopentanoate. Reaction R04109. No gene is listed for this step.
Step 3: (S)-4-Amino-5-oxopentanoate <=> 5-Aminolevulinate. Reaction R02272. No gene is listed for this step.
Step 4: 5-Aminolevulinate <=> Porphobilinogen. 2 5-Aminolevulinate <=> Porphobilinogen + 2 H2O (R00036, EC 4.2.1.24). Catalysed by porphobilinogen synthase: PTSG_03984.
Step 5: Porphobilinogen <=> Hydroxymethylbilane. Reaction R00084. No gene is listed for this step.
Step 6: Hydroxymethylbilane <=> Uroporphyrinogen III. Hydroxymethylbilane <=> Uroporphyrinogen III + H2O (R03165, EC 4.2.1.75). Catalysed by uroporphyrinogen-III synthase: PTSG_00828.
Step 7: Uroporphyrinogen III <=> Coproporphyrinogen III. Uroporphyrinogen III <=> Coproporphyrinogen III + 4 CO2 (R03197, EC 4.1.1.37). Catalysed by uroporphyrinogen decarboxylase: PTSG_12432.
Step 8: Coproporphyrinogen III <=> Protoporphyrinogen IX. Coproporphyrinogen III + Oxygen <=> Protoporphyrinogen IX + 2 CO2 + 2 H2O (R03220, EC 1.3.3.3). Catalysed by coproporphyrinogen III oxidase: PTSG_04467.
Step 9: Protoporphyrinogen IX <=> Protoporphyrin. Protoporphyrinogen IX + 3 Oxygen <=> Protoporphyrin + 3 Hydrogen peroxide (R03222, EC 1.3.3.4). Catalysed by protoporphyrinogen/coproporphyrinogen III oxidase: PTSG_06334.
Step 10: Protoporphyrin <=> Heme. Reaction R00310. No gene is listed for this step.

[Reaction sequence 55 (genes listed for only part of it)]
Step 1: Acetyl-CoA <=> Acetoacetyl-CoA. Reaction R00238 (PTSG_07353, PTSG_00975, PTSG_10306, PTSG_02048), as in step 28 of reaction sequence 1.
Step 2: Acetoacetyl-CoA + Acetyl-CoA <=> (S)-3-Hydroxy-3-methylglutaryl-CoA. Reaction R01978. No gene is listed for this step.
Step 3: (S)-3-Hydroxy-3-methylglutaryl-CoA <=> (R)-Mevalonate. (R)-Mevalonate + CoA + 2 NADP+ <=> (S)-3-Hydroxy-3-methylglutaryl-CoA + 2 NADPH + 2 H+ (R02082, EC 1.1.1.34). Catalysed by hydroxymethylglutaryl-CoA reductase (NADPH): PTSG_07314.
Step 4: (R)-Mevalonate <=> (R)-5-Phosphomevalonate. ATP + (R)-Mevalonate <=> ADP + (R)-5-Phosphomevalonate (R02245, EC 2.7.1.36). Catalysed by mevalonate kinase: PTSG_09431.
Step 5: (R)-5-Phosphomevalonate <=> (R)-5-Diphosphomevalonate. ATP + (R)-5-Phosphomevalonate <=> ADP + (R)-5-Diphosphomevalonate (R03245, EC 2.7.4.2). Catalysed by phosphomevalonate kinase: PTSG_09211.
Step 6: (R)-5-Diphosphomevalonate <=> Isopentenyl diphosphate. ATP + (R)-5-Diphosphomevalonate <=> ADP + Orthophosphate + Isopentenyl diphosphate + CO2 (R01121, EC 4.1.1.33). Catalysed by diphosphomevalonate decarboxylase: PTSG_09366.
Step 7: Isopentenyl diphosphate <=> Dimethylallyl diphosphate (R01123, EC 5.3.3.2). Catalysed by isopentenyl-diphosphate Delta-isomerase: PTSG_12254.

[Reaction sequence 56 (genes listed for only part of it)]
Step 1: Heparan sulfate <=> (GlcA)2 (GlcN)1 (GlcNAc)1 (LIdoA)1 (S)4. Heparan sulfate + H2O <=> Heparan sulfate + G13034 (R07811, EC 3.2.1.166). Catalysed by heparanase: PTSG_00821.
Step 2: (GlcA)2 (GlcN)1 (GlcNAc)1 (LIdoA)1 (S)4 <=> (GlcA)2 (GlcN)1 (GlcNAc)1 (LIdoA)1 (S)3. G13034 + H2O <=> G13035 + Sulfate (R07812, EC 3.1.6.13). Catalysed by iduronate 2-sulfatase: PTSG_08138, PTSG_08989.
Step 3: (GlcA)2 (GlcN)1 (GlcNAc)1 (LIdoA)1 (S)3 <=> (GlcA)2 (GlcN)1 (GlcNAc)1 (S)3. Reaction R07813. No gene is listed for this step.
Step 4: (GlcA)2 (GlcN)1 (GlcNAc)1 (S)3 <=> (GlcA)2 (GlcN)1 (GlcNAc)1 (S)2. Reaction R07814. No gene is listed for this step.
Step 5: (GlcA)2 (GlcN)1 (GlcNAc)1 (S)2 <=> (GlcA)2 (GlcNAc)2 (S)2. Acetyl-CoA + G13037 <=> CoA + G13038 (R07815, EC 2.3.1.78). Catalysed by heparan-alpha-glucosaminide N-acetyltransferase: PTSG_05197.
Step 6: (GlcA)2 (GlcNAc)2 (S)2 <=> (GlcA)2 (GlcNAc)1 (S)2. G13038 + H2O <=> G13039 + N-Acetyl-D-glucosamine (R07816, EC 3.2.1.50). Catalysed by alpha-N-acetylglucosaminidase: PTSG_03946, PTSG_11340.
Step 7: (GlcA)2 (GlcNAc)1 (S)2 <=> (GlcA)2 (GlcNAc)1 (S)1. Reaction R07817. No gene is listed for this step.
Step 8: (GlcA)2 (GlcNAc)1 (S)1 <=> (GlcA)1 (GlcNAc)1 (S)1. G13040 + H2O <=> G09660 + D-Glucuronate (R07818, EC 3.2.1.31). Catalysed by beta-glucuronidase: PTSG_05914.
Step 9: (GlcA)1 (GlcNAc)1 (S)1 <=> (GlcA)1 (GlcNAc)1. G09660 + H2O <=> G02632 + Sulfate (R07819, EC 3.1.6.14). Catalysed by N-acetylglucosamine-6-sulfatase: PTSG_10494, PTSG_11248, PTSG_12796.

[Reaction sequence 57 (genes listed for only part of it)]
Step 1: Chorismate <=> Anthranilate. Chorismate + Ammonia <=> Anthranilate + Pyruvate + H2O (R00985, EC 4.1.3.27). Catalysed by anthranilate synthase / indole-3-glycerol phosphate synthase / phosphoribosylanthranilate isomerase: PTSG_06402. Alternatively: Chorismate + L-Glutamine <=> Anthranilate + Pyruvate + L-Glutamate (R00986, EC 4.1.3.27). Catalysed by anthranilate synthase / indole-3-glycerol phosphate synthase / phosphoribosylanthranilate isomerase: PTSG_06402.
Step 2: Anthranilate <=> N-(5-Phospho-D-ribosyl)anthranilate. Reaction R01073. No gene is listed for this step.

The pathway described above: Metabolic pathways - Salpingoeca rosetta
KEGG pathway sre01100
